Organism: Saccharomyces cerevisiae
Category: Metabolite Pathway / Metabolic

Summary
The biosynthesis of cardiolipin (CL) begins in the endoplasmic reticulum. Glycerone phosphate interacts with an NADPH resulting in the release of NADP and glycerol 3-phosphate. Glycerol 3-phosphate reacts with glycerol-3-phosphate O-acyltransferase resulting in the release of 1-acyl-sn-glycerol 3-phosphate (lysophosphatidic acid or LysoPA). The resulting compound reacts with an acyl-CoA via lysophosphatidate acyltransferase, resulting in the release of a phosphatidic acid (PA or 1,2-diacyl-sn-glycerol 3-phosphate). Phosphatidic acid is transported to the mitochondrial outer membrane. Once in, it gets transported into the mitochondrial inner membrane. The phosphatidic acid reacts with cytidine triphosphate through a phosphatidate cytidyltransferase resulting in the release of a CDP-diacylglycerol (CDP-DG). The resulting compound reacts with a glycerol 3-phosphate through a CDP-diacylglycerol-glycerol-3-phosphate 3-phosphatidyltransferase resulting in the release of cytidine monophosphate and phosphatidylglycerophosphate (PGP). PGP reacts with phosphatidylglycerophosphatase GEP4 resulting in the release of phosphatidylglycerol (PG). PG reacts with a CDP-DG through a cardiolipin synthase resulting in the release of CL and cytidine monophosphate. Cardiolipin remodelling begins with the removal of an acyl chain to form 1-monolysocardiolipin (1-MLCL) via the lipase Cld1p. This is followed by the enzyme Taz1p transferring an acyl chain from a phospholipid (e.g. phosphatidylcholine) to reform cardiolipin.

Reactions and transport
1. Hydrogen Ion + Glycerone phosphate + NADPH => NADP + Glycerol 3-phosphate
2. (2E)-Hexadecenoyl-CoA + Glycerol 3-phosphate => Coenzyme A + 1-palmitoylglycerol 3-phosphate; enzyme: Glycerol-3-phosphate O-acyltransferase (GPT2, SCT1)
3. Palmityl-CoA + 1-palmitoylglycerol 3-phosphate => Coenzyme A + PA(12:0/16:0); enzyme: oleoyl-CoA: lysophosphatidate acyltransferase (LOA1, ALE1, TGL4, SLC1, TGL5)
4. Transport: PA(12:0/16:0) [Mitochondrial Outer Membrane] => PA(12:0/16:0) [Inner Membrane]; transporter: Ups1/Mdm35p heterodimer (UPS1, MDM35)
5. Transport: PA(12:0/16:0) [Endoplasmic Reticulum] => PA(12:0/16:0) [Mitochondrial Outer Membrane]; transporter: ERMES COMPLEX (MMM1, MDM12, MDM10, MDM34)
6. PA(12:0/16:0) + Cytidine triphosphate + Hydrogen Ion => CDP-DG(12:0/16:0) + Pyrophosphate; enzyme: Phosphatidate cytidylyltransferase (CDS1, TAM41); EC 2.7.7.41
7. CDP-DG(12:0/16:0) + Glycerol 3-phosphate => Cytidine monophosphate + PGP(16:0/16:0) + Hydrogen Ion; enzyme: CDP-diacylglycerol--glycerol-3-phosphate 3-phosphatidyltransferase (PGS1); EC 2.7.8.5
8. Water + PGP(16:0/16:0) => PG(16:0/16:0) + Phosphate; enzyme: Phosphatidylglycerophosphatase GEP4, mitochondrial (GEP4); EC 3.1.3.27
9. CDP-DG(18:1(9Z)/18:1(11Z)) + PG(16:0/16:0) => Cytidine monophosphate + Hydrogen Ion + CL(12:0/16:0/18:1(9Z)/18:1(11Z)); enzyme: Cardiolipin synthase (CMP-forming) (CRD1); EC 2.7.8.41
10. CL(12:0/16:0/18:1(9Z)/18:1(11Z)) => CL(12:0/16:0/18:1(9Z)/18:1(11Z)) (the change is not specified)
11. CL(12:0/16:0/18:1(9Z)/18:1(11Z)) => 1-MLCL(0:0/12:0/16:0/18:1(9Z)); enzyme: lipase Cldp1 (CENPK1137D_3078)
12. 1-MLCL(0:0/12:0/16:0/18:1(9Z)) => 2-MLCL(12:0/16:0/18:1(9Z)/0:0)
13. 2-MLCL(12:0/16:0/18:1(9Z)/0:0) => 2-MLCL(12:0/16:0/18:1(9Z)/0:0) (the change is not specified)
14. 2-MLCL(12:0/16:0/18:1(9Z)/0:0) => CL(12:0/16:0/18:1(9Z)/18:1(11Z)); enzyme: transacylase Taz1p (CENPK1137D_1833)

Proteins
Glycerol-3-phosphate O-acyltransferase 2 (GPT2, P36148); Glycerol-3-phosphate O-acyltransferase 1 (SCT1, P32784); acyl-CoA:lyso-phospholipid acyltransferase (ALE1, Q08548); Probable 1-acyl-sn-glycerol-3-phosphate acyltransferase (SLC1, P33333); Lipase 4 (TGL4, P36165); Lysophosphatidic acid:oleoyl-CoA acyltransferase 1 (LOA1, Q06508); Lipase 5 (TGL5, Q12043); CDP-diacylglycerol--glycerol-3-phosphate 3-phosphatidyltransferase (PGS1, P25578); Phosphatidate cytidylyltransferase, mitochondrial (TAM41, P53230); Phosphatidylglycerophosphatase GEP4, mitochondrial (GEP4, P38812); Protein UPS1, mitochondrial (UPS1, Q05776); Mitochondrial distribution and morphology protein 34 (MDM34, P53083); Phosphatidate cytidylyltransferase (CDS1, P38221); Mitochondrial distribution and morphology protein 35 (MDM35, O60200); Maintenance of mitochondrial morphology protein 1 (MMM1, P41800); Mitochondrial distribution and morphology protein 10 (MDM10, P18409); Mitochondrial distribution and morphology protein 12 (MDM12, Q92328); Cardiolipin synthase (CMP-forming) (CRD1, Q07560); lipase Cldp1 (CENPK1137D_3078, N1P9W4); transacylase Taz1p (CENPK1137D_1833, N1NWI7)

Metabolites
(2E)-Hexadecenoyl-CoA; 1-MLCL(0:0/12:0/16:0/18:1(9Z)); 1-palmitoylglycerol 3-phosphate; 2-MLCL(12:0/16:0/18:1(9Z)/0:0); CDP-DG(12:0/16:0); CDP-DG(18:1(9Z)/18:1(11Z)); CL(12:0/16:0/18:1(9Z)/18:1(11Z)); Coenzyme A; Cytidine monophosphate; Cytidine triphosphate; Glycerol 3-phosphate; Glycerone phosphate; Hydrogen Ion; NADP; NADPH; PA(12:0/16:0); PG(16:0/16:0); PGP(16:0/16:0); Palmityl-CoA; Phosphate; Pyrophosphate; Water

References
PMID 8196651, PMID 7961476, PMID 15210723, PMID 7476212, PMID 8789261, PMID 9169874, PMID 11544256, PMID 8196765, PMID 24374639, PMID 7608137, PMID 1332308, PMID 8972579, PMID 8203164

Pathway: Cardiolipin Biosynthesis CL(12:0/16:0/18:1(9Z)/18:1(11Z)) (SMP0006444, PW007242)